Tetrahydrobiopterin metabolism in Staphylococcus epidermidis NIH051475
Subsystem of AGORA2 Staphylococcus epidermidis NIH051475, a genome-scale metabolic model of Staphylococcus epidermidis NIH051475, version 2.01. It holds 3 reactions and 3 genes.

- 6,7-dihydrobiopterin + proton + Nicotinamide adenine dinucleotide - reduced -> Nicotinamide adenine dinucleotide + 5,6,7,8-tetrahydrobiopterin in the cytosol. 6, 7-Dihydropteridine Reductase (EC 1.5.1.34), encoded by HMPREF1385_RS04435 or HMPREF1385_RS03945.
- GTP + Water -> 7,8-dihydroneopterin 3-triphosphate(4-) + Formate + proton in the cytosol. GTP Cyclohydrolase I (EC 3.5.4.16), encoded by 1155130.3.56_2.peg.
- 6,7-dihydrobiopterin + proton + Nicotinamide adenine dinucleotide phosphate - reduced -> Nicotinamide adenine dinucleotide phosphate + 5,6,7,8-tetrahydrobiopterin in the cytosol. NADPH:6, 7-Dihydropteridine Oxidoreductase Ec:1.5.1.34, encoded by HMPREF1385_RS03945 or HMPREF1385_RS04435.

Genes: HMPREF1385_RS04435, HMPREF1385_RS03945, 1155130.3.56_2.peg